# Acarbose and validamycin biosynthesis - Halorhabdus sp. SVX81
KEGG pathway hasv00525
Organism: Halorhabdus sp. SVX81 (Prokaryotes > Archaea > Methanobacteriota > Halorhabdus)
The steps and any description are KEGG's general ones. This genome's genes are matched to them by orthology.
Class: Metabolism > Biosynthesis of other secondary metabolites

Reactions:
D-Glucose 1-phosphate => dTDP-glucose. dTTP + D-Glucose 1-phosphate <=> Diphosphate + dTDP-glucose (R02328, EC 2.7.7.24). Catalysed by glucose-1-phosphate thymidylyltransferase: aglF (SVXHr_0474), rfbA (SVXHr_0561), gcd1 (SVXHr_0626), gcd1-3 (SVXHr_1866); UDP-N-acetylglucosamine diphosphorylase / glucose-1-phosphate thymidylyltransferase / UDP-N-acetylgalactosamine diphosphorylase / glucosamine-1-phosphate N-acetyltransferase / galactosamine-1-phosphate N-acetyltransferase: gcd1-2 (SVXHr_1663).
